One subsystem of EMBL GEMs Coxiella like endosymbiont CRt, a genome-scale metabolic model of Coxiella like endosymbiont CRt: 8 reactions and 4 genes.
The model file names no subsystems; reactions are grouped by the subsystem or pathway that their identifiers have in BiGG, VMH, KEGG or MetaCyc, so a group may be only a fragment of its pathway.

reaction | equation | compartment | EC | gene rule | PMID
Dihydrofolate reductase | 7,8-Dihydrofolate + NADP+ ⇌ NADPH + Folate | cytosol | - | WP_048875685.1 | -
Formate-tetrahydrofolate ligase | ATP + Formate + 5,6,7,8-Tetrahydrofolate → 10-Formyltetrahydrofolate + ADP + Phosphate | cytosol | 6.3.4.3 | - | -
Methenyltetrahydrofolate cyclohydrolase | H2O + 5,10-Methenyltetrahydrofolate ⇌ 10-Formyltetrahydrofolate + H+ | cytosol | 3.5.4.9 | WP_048875524.1 | -
Glycolaldehyde dehydrogenase | Glycolaldehyde + H2O + NAD+ → Glycolate + 2 H+ + NADH | cytosol | 1.2.1.21 | - | -
Methylenetetrahydrofolate dehydrogenase (NADP) | 5,10-Methylenetetrahydrofolate + NADP+ ⇌ 5,10-Methenyltetrahydrofolate + NADPH | cytosol | 1.5.1.5 | WP_048875524.1 | -
Tetrahydrofolate aminomethyltransferase | H2O + 5,10-Methenyltetrahydrofolate → 5-Formyltetrahydrofolate + H+ | cytosol | 2.1.2.10 | WP_048875001.1 | -
Aminomethyltransferase | 5-Formyltetrahydrofolate + H+ → H2O + 5,10-Methenyltetrahydrofolate | cytosol | 2.1.2.10 | WP_048875661.1 | -
Methylenetetrahydrofolate dehydrogenase  NAD | 5,10-Methylenetetrahydrofolate + NAD+ → 5,10-Methenyltetrahydrofolate + NADH | cytosol | 1.5.1.15 | - | -

Subsystem: Folate Metabolism